Pyrimidine metabolism in Chlamydia avium 10DC88
Subsystem of KBase model GCF_000583875.1, a genome-scale metabolic model of Chlamydia avium 10DC88. It holds 25 reactions and 17 genes.
The model file names no subsystems; reactions are grouped by the subsystem or pathway that their identifiers have in BiGG, VMH, KEGG or MetaCyc, so a group may be only a fragment of its pathway.

1. ATP:CMP phosphotransferase, EC 2.7.4.14, 2.7.4.25
   ATP + CMP + H+ <=> ADP + CDP  (cytosol)
   Genes: RT28_RS00025

2. 2'-Deoxycytidine diphosphate:oxidized-thioredoxin 2'-oxidoreductase, EC 1.17.4.1
   CDP + trdrd => H2O + dCDP + trdox  (cytosol)
   Genes: RT28_RS02660 or RT28_RS02665

3. ATP:dCDP phosphotransferase, EC 2.7.4.6
   ATP + dCDP <=> ADP + dCTP  (cytosol)
   Genes: RT28_RS04450

4. dCTP aminohydrolase, EC 3.5.4.13
   H2O + H+ + dCTP => NH3 + dUTP  (cytosol)
   Genes: RT28_RS00990

5. ATP:dUDP phosphotransferase, EC 2.7.4.6
   ATP + dUDP <=> ADP + dUTP  (cytosol)
   Genes: RT28_RS04450

6. dUTP nucleotidohydrolase, EC 3.6.1.19, 3.6.1.23
   H2O + dUTP => PPi + 2 H+ + dUMP  (cytosol)
   Genes: RT28_RS00720

7. 2'-Deoxyuridine 5'-monophosphate phosphohydrolase, EC 3.1.3.5
   H2O + dUMP => Phosphate + Deoxyuridine  (cytosol)
   Genes: RT28_RS01550

8. 5,10-Methylenetetrahydrofolate:dUMP C-methyltransferase, EC 2.1.1.45
   5-10-Methylenetetrahydrofolate + dUMP => dTMP + Dihydrofolate  (cytosol)

9. ATP:dTMP phosphotransferase, EC 2.7.4.12, 2.7.4.13, 2.7.4.9
   ATP + H+ + dTMP <=> ADP + dTDP  (cytosol)
   Genes: RT28_RS01485

10. ATP:dTDP phosphotransferase, EC 2.7.4.6
   ATP + dTDP <=> ADP + TTP  (cytosol)
   Genes: RT28_RS04450

11. ATP:dCMP phosphotransferase, EC 2.7.4.14, 2.7.4.25
   ATP + H+ + dCMP <=> ADP + dCDP  (cytosol)
   Genes: RT28_RS00025

12. NADPH:oxidized-thioredoxin oxidoreductase, EC 1.6.4.5, 1.8.1.9
   NADPH + H+ + trdox <=> NADP + trdrd  (cytosol)
   Genes: RT28_RS01300

13. 2'-Deoxyuridine 5'-diphosphate:oxidized-thioredoxin 2'-oxidoreductase, EC 1.17.4.1
   UDP + trdrd => H2O + dUDP + trdox  (cytosol)
   Genes: RT28_RS02660 or RT28_RS02665

14. ATP:CDP phosphotransferase, EC 2.7.4.6
   ATP + CDP <=> ADP + CTP  (cytosol)
   Genes: RT28_RS04450

15. UTP:L-glutamine amido-ligase (ADP-forming), EC 6.3.4.2
   H2O + ATP + L-Glutamine + UTP <=> ADP + Phosphate + L-Glutamate + CTP + 2 H+  (cytosol)
   Genes: RT28_RS01795

16. UTP:ammonia ligase(ADP-forming), EC 6.3.4.2
   ATP + NH3 + UTP <=> ADP + Phosphate + CTP + 2 H+  (cytosol)
   Genes: RT28_RS01795

17. CTP aminohydrolase, EC 3.5.4.13
   H2O + CTP + H+ => NH3 + UTP  (cytosol)
   Genes: RT28_RS00990

18. ATP:UDP phosphotransferase, EC 2.7.4.6
   ATP + UDP <=> ADP + UTP  (cytosol)
   Genes: RT28_RS04450

19. ITP:cytidine 5'-phosphotransferase, EC 2.7.1.48
   ITP + Cytidine <=> CMP + H+ + IDP  (cytosol)
   Genes: RT28_RS00025

20. uracil hydro-lyase (adding D-ribose 5-phosphate;pseudouridine-5'-phosphate-forming), EC 3.2.-.-, 4.2.1.70
   Uracil + ribose-5-phosphate => H2O + Pseudouridine 5'-phosphate  (cytosol)
   Genes: (RT28_RS01275 and RT28_RS04655) or (RT28_RS03275 and RT28_RS00925 and RT28_RS03945)

21. P1,P4-bis(5'-uridyl)-tetraphosphate uridylohydrolase, EC 3.6.1.17
   H2O + UppppU => UTP + H+ + UMP  (cytosol)
   Genes: RT28_RS00390

22. (S)-Dihydroorotate amidohydrolase, EC 3.5.2.3
   H+ + N-Carbamoyl-L-aspartate => H2O + S-Dihydroorotate  (cytosol)

23. (S)-dihydroorotate:fumarate oxidoreductase, EC 1.3.3.1, 1.3.98.1
   O2 + S-Dihydroorotate => H2O2 + Orotate  (cytosol)

24. Orotidine-5'-phosphate:diphosphate phospho-alpha-D-ribosyl-transferase, EC 2.4.2.10
   PRPP + Orotate => PPi + H+ + Orotidylic acid  (cytosol)
   Genes: RT28_RS04510

25. orotidine-5'-phosphate carboxy-lyase (UMP-forming), EC 4.1.1.23
   H+ + Orotidylic acid => CO2 + UMP  (cytosol)